filtered-Reactions.tbl (DriesClose/Validation-PaRMMoSaHN): L-valine degradation II
Organism: an organism or community that the file does not name
20 reactions and 6 genes.

- NAD + Ethanol <=> H+ + NADH + Acetaldehyde in the cytosol. Ethanol:NAD+ oxidoreductase (EC 1.1.1.1), encoded by MAHDIM_12250.
- NAD + Glycerol <=> H+ + NADH + D-Glyceraldehyde in the cytosol. Glycerol:NAD+ oxidoreductase (EC 1.1.1.1), encoded by MAHDIM_01965 or MAHDIM_02315 or MAHDIM_07010 or MAHDIM_10890 or MAHDIM_12250.
- 2-Oxoglutarate + L-Leucine <=> L-Glutamate + 4MOP in the cytosol. L-Leucine:2-oxoglutarate aminotransferase (EC 2.6.1.42), encoded by MAHDIM_07335.
- 2-Oxoglutarate + L-Valine <=> L-Glutamate + 3-Methyl-2-oxobutanoate in the cytosol. L-Valine:2-oxoglutarate aminotransferase (EC 2.6.1.42), encoded by MAHDIM_07335.
- 2-Oxoglutarate + L-Isoleucine <=> L-Glutamate + 3MOP in the cytosol. L-Isoleucine:2-oxoglutarate aminotransferase (EC 2.6.1.42), encoded by MAHDIM_07335.
- NAD + Retinol <=> H+ + NADH + Retinal in the cytosol. Retinol:NAD+ oxidoreductase (EC 1.1.1.1), encoded by MAHDIM_12250.
- H+ + NADH + Propanal <=> NAD + Optal in the cytosol. Propane-1,3-diol:NAD+ 1-oxidoreductase (EC 1.1.1.1), encoded by MAHDIM_12250.
- NAD + 2-phenylethanol <=> H+ + NADH + alpha-Tolualdehyde in the cytosol. Phenylethylalcohol:NAD+ oxidoreductase (EC 1.1.1.1), encoded by MAHDIM_12250.
- NAD + Tyrosol <=> H+ + NADH + 4-Hydroxyphenylacetaldehyde in the cytosol. 4-Hydroxyphenylethanol:NAD+ oxidoreductase (EC 1.1.1.1), encoded by MAHDIM_12250.
- NAD + 5beta-Cholestane-3alpha,7alpha,26-triol <=> H+ + NADH + 3alpha,7alpha-Dihydroxy-5beta-cholestan-26-al in the cytosol. rxn03282 (EC 1.1.1.1), encoded by MAHDIM_12250.
- NAD + 3,4-Dihydroxyphenylethyleneglycol <=> H+ + NADH + 3,4-Dihydroxymandelaldehyde in the cytosol. 3,4-Dihydroxyphenylethyleneglycol:NAD+ oxidoreductase (EC 1.1.1.1), encoded by MAHDIM_12250.
- NAD + Isoamyl alcohol <=> H+ + NADH + 3-Methylbutanal in the cytosol. 3-Methylbutanol:NAD(P) oxidoreductase (EC 1.1.1.1), encoded by MAHDIM_12250.
- NAD + 1-Naphthalenemethanol <=> H+ + NADH + 1-Naphthaldehyde in the cytosol. 1-hydroxymethylnaphthalene:NAD+ oxidoreductase (EC 1.1.1.1), encoded by MAHDIM_12250.
- NAD + (2-Naphthyl)methanol <=> H+ + NADH + 2-Naphthaldehyde in the cytosol. (2-naphthyl)methanol:NAD+ oxidoreductase (EC 1.1.1.1), encoded by MAHDIM_12250.
- H+ + NADH + Chloral hydrate => H2O + NAD + Trichloroethanol in the cytosol. Trichloroethanol:NAD+ oxidoreductase (EC 1.1.1.1), encoded by MAHDIM_12250.
- H+ + NADH + Aldophosphamide <=> NAD + Alcophosphamide in the cytosol. alcophosphamide:NAD+ oxidoreductase (EC 1.1.1.1), encoded by MAHDIM_12250.
- NAD + 2-Phenyl-1,3-propanediol monocarbamate <=> H+ + NADH + 3-Carbamoyl-2-phenylpropionaldehyde in the cytosol. 2-phenyl-1,3-propanediol monocarbamate:NAD+ oxidoreductase (EC 1.1.1.1), encoded by MAHDIM_12250.
- NAD + 4-Hydroxy-5-phenyltetrahydro-1,3-oxazin-2-one <=> H+ + NADH + 5-Phenyl-1,3-oxazinane-2,4-dione in the cytosol. 4-hydroxy-5-phenyltetrahydro-1,3-oxazin-2-one:NAD+ oxidoreductase (EC 1.1.1.1), encoded by MAHDIM_12250.
- NAD + trans-3-Chloro-2-propene-1-ol <=> H+ + NADH + 3-Chloroallyl aldehyde in the cytosol. trans-3-Chloro-2-propene-1-ol:NAD+ oxidoreductase (EC 1.1.1.1), encoded by MAHDIM_12250.
- NAD + cis-3-Chloro-2-propene-1-ol <=> H+ + NADH + cis-3-Chloroallyl aldehyde in the cytosol. cis-3-Chloro-2-propene-1-ol:NAD+ oxidoreductase (EC 1.1.1.1), encoded by MAHDIM_12250.